Generic genome-scale metabolic model of Homo sapiens (QuantitativeBiology/ai-hackathon-humangem): Cholesterol metabolism
Organism: Homo sapiens
53 reactions and 30 genes.

1. C-3 Sterol Keto Reductase (Zymosterol) (MAR00115), EC 1.1.1.270
   H+ + NADPH + 5alpha-cholesta-8,24-dien-3-one → NADP+ + zymosterol  (endoplasmic reticulum)
   Genes: HSD17B7
   Evidence: PMID 12829805
   Rhea 33459; KEGG R12405; MetaNetX MNXR151379

2. 3-Beta-Hydroxysteroid-Delta (8), Delta (7)-Isomerase (MAR00443), EC 5.3.3.5
   zymosterol → 5alpha-cholesta-7,24-dien-3beta-ol  (endoplasmic reticulum)
   Genes: EBP
   Evidence: PMID 10391219
   Rhea 33999; KEGG R04804; MetaNetX MNXR148979

3. Lathosterol Oxidase (MAR01508), EC 1.14.19.20
   5alpha-cholesta-7,24-dien-3beta-ol + H+ + NADPH + O2 → 7-dehydrodesmosterol + 2 H2O + NADP+  (endoplasmic reticulum)
   Genes: SC5D
   Evidence: PMID 10344195
   Rhea 34003; MetaNetX MNXR101244

4. 7-Dehydrocholesterol Reductase (MAR00227), EC 1.3.1.21
   7-dehydrodesmosterol + H+ + NADPH → desmosterol + NADP+  (endoplasmic reticulum)
   Genes: DHCR7
   Evidence: PMID 9465114
   Rhea 46740; MetaNetX MNXR97383

5. 24-Dehydrocholesterol Reductase [Precursor] (MAR00222), EC 2.3.1.42
   desmosterol + FADH2 → cholesterol + FAD  (endoplasmic reticulum)
   Genes: DHCR24
   Evidence: PMID 17984220, 19520779, 19520780
   MetaNetX MNXR97382

6. Desmosterol Reductase (MAR08218), EC 1.3.1.72
   desmosterol + H+ + NADPH → cholesterol + NADP+  (endoplasmic reticulum)
   Genes: DHCR24
   Evidence: PMID 17015489, 18216769, 6833883, 11229876
   Rhea 36391; KEGG R01457; MetaNetX MNXR97801

7. Lanosterol D24-Reductase (MAR02206), EC 1.3.1.72
   lathosterol + NADP+ ⇌ 5alpha-cholesta-7,24-dien-3beta-ol + H+ + NADPH  (endoplasmic reticulum)
   Genes: DHCR24
   Evidence: PMID 7946524
   Rhea 13685; KEGG R05703; MetaNetX MNXR96690

8. Delta24-Sterol Reductase (MAR02337), EC 1.3.1.72
   H+ + NADPH + zymosterol ⇌ cholestenol + NADP+  (endoplasmic reticulum)
   Genes: DHCR24
   Evidence: PMID 12162789, 9291139, 9638657
   Rhea 36399; KEGG R07498; MetaNetX MNXR105284

9. 5Alpha-Cholest-7-En-3Beta-Ol Delta7-Delta8-Isomerase (MAR02339), EC 5.3.3.5
   lathosterol ⇌ cholestenol  (endoplasmic reticulum)
   Genes: EBP
   Evidence: PMID 10391219, 12133002, 4475632, 5810070
   Rhea 15281; KEGG R03353; MetaNetX MNXR96687

10. 3-hydroxy-3-methylglutaryl-CoA synthase (acetoacetyl-CoA) (MAR01437), EC 2.3.3.10
   acetoacetyl-CoA + acetyl-CoA + H2O → CoA + H+ + HMG-CoA  (cytosol)
   Genes: HMGCS1
   Evidence: PMID 7913309, 11087424, 11108725, 1358203, 7893153
   Rhea 10188; KEGG R01978; MetaNetX MNXR145223

11. hydroxymethylglutaryl-CoA reductase (Ir) (MAR01446), EC 1.1.1.88
   2 H+ + HMG-CoA + 2 NADPH → (R)-mevalonate + CoA + 2 NADP+  (endoplasmic reticulum)
   Genes: HMGCR
   Evidence: PMID 2991281
   Rhea 15989; KEGG R02082; MetaNetX MNXR145221

12. hydroxymethylglutaryl-CoA lyase (MAR01449), EC 4.1.3.4
   HMG-CoA → acetoacetate + acetyl-CoA  (peroxisome)
   Genes: HMGCL
   Evidence: PMID 11111079
   Rhea 24404; KEGG R01360; MetaNetX MNXR145225

13. acetyl-CoA:acetyl-CoA C-acetyltransferase (MAR03105), EC 2.3.1.9
   acetoacetyl-CoA + CoA ⇌ 2 acetyl-CoA  (peroxisome)
   Genes: ACAT2
   Evidence: PMID 10064897, 10806397, 1121274, 11330060, 15733928, 1679347, 16927236, 17236799, 1735445, 1979337, 3194209, 6131897, 6378901, 7911016, 8241273
   Rhea 21039, 21036; KEGG R00238; MetaNetX MNXR190494

14. ATP:(R)-5-diphosphomevalonate carboxy-lyase (adding ATP (MAR01451), EC 4.1.1.33
   (R)-5-diphosphomevalonate + ATP → ADP + CO2 + isopentenyl-pPP + Pi  (cytosol)
   Genes: MVD
   Evidence: PMID 8626466, 11108725, 12121718, 12520181, 12736493, 12913254, 14972328, 15467276, 17180682, 8626466, 9375384
   Rhea 23732; KEGG R01121; MetaNetX MNXR153392

15. Dimethylallyl-diphosphate:isopentenyl-diphosphate dimethylallyltranstransferase (MAR01457), EC 2.5.1.1, 2.5.1.10, 2.5.1.29
   dimethylallyl-PP + isopentenyl-pPP → geranyl-PP + PPi  (cytosol)
   Genes: GGPS1 or FDPS
   Evidence: PMID 10026212, 9741684, 16684881, 11108725, 12121718, 17180682, 7295734, 8119922, 8188698
   Rhea 22408; KEGG R01658; MetaNetX MNXR97512

16. Geranyl-diphosphate:isopentenyl-diphosphate geranyltrans-transferase (MAR01460), EC 2.5.1.1, 2.5.1.10, 2.5.1.29
   geranyl-PP + isopentenyl-pPP → farnesyl-PP + PPi  (cytosol)
   Genes: GGPS1 or FDPS
   Evidence: PMID 10026212, 9741684, 16684881, 11108725, 12121718, 17180682, 7295734, 8119922, 8188698
   Rhea 19361; KEGG R02003; MetaNetX MNXR198625

17. Farnesyltranstransferase (MAR11408), EC 2.5.1.29
   farnesyl-PP + isopentenyl-pPP → PPi + 2-Trans,6-Trans,10-Trans-Geranylgeranyl Diphosphate  (cytosol)
   Genes: GGPS1
   Evidence: PMID 17477828, 17477829
   MetaNetX MNXR198305

18. Cytochrome P450 Lanosterol 14-Alpha-Demethylase (NADP) (MAR01497), EC 1.14.14.1
   2 H+ + lanosterol + 3 NADPH + 3 O2 → 4,4-dimethyl-5alpha-cholesta-8,14,24-trien-3beta-ol + formate + 4 H2O + 3 NADP+  (cytosol)
   Genes: CYP4F8
   Evidence: PMID 10405341
   MetaNetX MNXR145449 Closed in the default model.

19. Lathosterol Oxidase (MAR01510), EC 1.14.19.20
   H+ + lathosterol + NADPH + O2 → 2 H2O + NADP+ + provitamin D3  (endoplasmic reticulum)
   Genes: SC5D or CYP7A1
   Evidence: PMID 10344195
   MetaNetX MNXR101245

20. 7-Dehydrocholesterol Reductase (MAR00228), EC 1.3.1.21
   H+ + NADPH + provitamin D3 → cholesterol + NADP+  (endoplasmic reticulum)
   Genes: DHCR7
   Evidence: PMID 15670717
   Rhea 23984; KEGG R01456; MetaNetX MNXR147315

21. cytochrome P450 (provitamin D3) (MAR01531), EC 1.14.15.15
   H+ + NADH + O2 + provitamin D3 → 27alpha-hydroxy-7-dehydrocholesterol + H2O + NAD+  (cytosol)
   Genes: CYP27A1
   Evidence: PMID 11254748, 12581873
   MetaNetX MNXR103635 Closed in the default model.

22. 24-dehydrocholesterol reductase (zymosterol) (MAR01570), EC 1.3.1.72
   H+ + NADPH + zymosterol → cholestenol + NADP+  (cytosol)
   Genes: DHCR24
   Evidence: PMID 12162789, 9291139, 9638657
   Rhea 36399; KEGG R07498; MetaNetX MNXR105284

23. (S)-3-hydroxy-3-methylglutaryl-CoA acetoacetate-lyase (acetyl-CoA-forming) (MAR01577), EC 4.1.3.4
   HMG-CoA → acetoacetate + acetyl-CoA  (mitochondria)
   Genes: HMGCL or HMGCLL1
   Evidence: PMID 8440722, 164460, 8440722
   Rhea 24404; KEGG R01360; MetaNetX MNXR145225

24. Acetoacetate:CoA ligase (AMP-forming) (MAR01576), EC 6.2.1.16
   acetoacetate + ATP + CoA → acetoacetyl-CoA + AMP + PPi  (mitochondria)
   Genes: AACS
   Evidence: PMID 4073493
   Rhea 16118, 16117; KEGG R01357; MetaNetX MNXR190484

25. Squalene Synthase (MAR01715), EC 2.5.1.21
   2 farnesyl-PP + H+ + NADPH → NADP+ + 2 PPi + squalene  (endoplasmic reticulum)
   Genes: FDFT1
   Evidence: PMID 1318747
   Rhea 32295; KEGG R06223; MetaNetX MNXR197773

26. Squalene Epoxidase, Endoplasmic Reticular (NADP) (MAR01714), EC 1.14.14.17
   H+ + NADPH + O2 + squalene → H2O + NADP+ + squalene 2,3-oxide  (endoplasmic reticulum)
   Genes: SQLE
   Evidence: PMID 1964954
   MetaNetX MNXR146441

27. Lanosterol Synthase (MAR01498), EC 5.4.99.7
   squalene 2,3-oxide → lanosterol  (endoplasmic reticulum)
   Genes: LSS
   Evidence: PMID 17925399, 17925400, 18830876, 18830877
   Rhea 14621; KEGG R03199; MetaNetX MNXR145451

28. Lanosterol, NADPH:Oxygen Oxidoreductase (14-Methyl Cleaving) (MAR02200), EC 1.14.14.154
   2 H+ + lanosterol + 3 NADPH + 3 O2 → 4,4-dimethyl-5alpha-cholesta-8,14,24-trien-3beta-ol + formate + 4 H2O + 3 NADP+  (endoplasmic reticulum)
   Genes: CYP51A1
   Evidence: PMID 11969204, 7946524
   MetaNetX MNXR145449

29. C-14 Sterol Reductase (MAR00101), EC 1.3.1.70
   4,4-dimethyl-5alpha-cholesta-8,14,24-trien-3beta-ol + H+ + NADPH → 14-demethyllanosterol + NADP+  (endoplasmic reticulum)
   Genes: TM7SF2
   Evidence: PMID 11969204, 16784888, 7946524
   Rhea 18561; KEGG R05639; MetaNetX MNXR149263

30. C-4 Sterol Methyl Oxidase (4, 4-Dimethylzymosterol) (MAR00116), EC 1.14.18.9
   14-demethyllanosterol + 3 H+ + 3 NADPH + 3 O2 → 4alpha-carboxy-4beta-methyl-5alpha-cholesta-8,24-dien-3beta-ol + 4 H2O + 3 NADP+  (endoplasmic reticulum)
   Genes: MSMO1
   MetaNetX MNXR149953

31. C-3 Sterol Dehydrogenase (4-Methylzymosterol) (MAR00113), EC 1.1.1.170
   4alpha-carboxy-4beta-methyl-5alpha-cholesta-8,24-dien-3beta-ol + NADP+ → 3-keto-4-methylzymosterol + CO2 + H+ + NADPH  (endoplasmic reticulum)
   Genes: NSDHL
   Evidence: PMID 10710235, 14506130
   MetaNetX MNXR95038

32. Hydroxysteroid (17-Beta) Dehydrogenase 7 (MAR02301), EC 1.1.1.270
   3-keto-4-methylzymosterol + H+ + NADPH ⇌ 4alpha-methylzymosterol + NADP+  (endoplasmic reticulum)
   Genes: HSD17B7
   Evidence: PMID 10544267, 12732193, 12829805
   Rhea 36379

33. C-3 Sterol Dehydrogenase (4-Methylzymosterol) (MAR00114), EC 1.1.1.170
   4alpha-carboxy-4beta-methyl-5alpha-cholesta-8,24-dien-3beta-ol + NAD+ → 3-keto-4-methylzymosterol + CO2 + H+ + NADH  (endoplasmic reticulum)
   Genes: NSDHL
   Evidence: PMID 12829805
   MetaNetX MNXR153124

34. Farnesyl-Diphosphate:Farnesyl-Diphosphate Farnesyltransferase (MAR02026), EC 2.5.1.21
   2 farnesyl-PP → PPi + presqualene-PP  (endoplasmic reticulum)
   Genes: FDFT1
   Evidence: PMID 11108725, 1527001, 17180682, 7864626, 8509416
   Rhea 22672; MetaNetX MNXR197747

35. Presqualene Diphosphate:Farnesyl-Diphosphate Farnesyltransferase (MAR02147), EC 2.5.1.21
   H+ + NADPH + presqualene-PP → NADP+ + PPi + squalene  (endoplasmic reticulum)
   Genes: FDFT1
   Evidence: PMID 10449533, 1527001, 7864626, 8509416
   Rhea 22233, 22232; MetaNetX MNXR166199

36. 7-Dehydrocholesterol Reductase (MAR03061), EC 1.3.1.21
   7-dehydrodesmosterol + H+ + NADPH ⇌ desmosterol + NADP+  (nucleus)
   Genes: DHCR7
   Evidence: PMID 11111101
   Rhea 46740; MetaNetX MNXR97383

37. 3-hydroxyacyl-CoA dehydrogenase (desmosterol) (MAR03419), EC 1.1.1.35
   desmosterol + H+ + NADPH ⇌ cholesterol + NADP+  (nucleus)
   Evidence: PMID 11111101
   Rhea 36391; KEGG R01457; MetaNetX MNXR97801

38. Delta14-Sterol Reductase (MAR03434), EC 1.3.1.70
   H+ + NADPH + 4,4-dimethyl-5alpha-cholesta-8,14-dien-3beta-ol ⇌ 4,4-dimethyl-5alpha-cholesta-8-en-3-beta-ol + NADP+  (endoplasmic reticulum)
   Genes: TM7SF2
   Evidence: PMID 11111101
   Rhea 46812; MetaNetX MNXR103804

39. 24,25-dihydrolanosterol to 4,4-Dimethylcholesta-8(9),14-Dien-3Beta-Ol conversion (MAR03536)
   3 24,25-dihydrolanosterol + CO2 ⇌ 2 H2O + 3 4,4-dimethyl-5alpha-cholesta-8,14-dien-3beta-ol + 4 One Carbon Unit  (cytosol)
   Evidence: PMID 11111101

40. lanosterol to 4,4-dimethyl-5alpha-cholesta-8,14,24-trien-3beta-ol conversion (MAR03598)
   CO2 + 3 lanosterol → 3 4,4-dimethyl-5alpha-cholesta-8,14,24-trien-3beta-ol + 2 H2O + 4 One Carbon Unit  (cytosol)
   Evidence: PMID 11111101

41. (R)-Mevalonate:NADP+ oxidoreductase (CoA acylating) (MAR04630), EC 1.1.1.34
   2 H+ + HMG-CoA + 2 NADPH → (R)-mevalonate + CoA + 2 NADP+  (peroxisome)
   Genes: HMGCR
   Evidence: PMID 10698924, 11108725, 12454262, 3745272, 3883347
   Rhea 15989; KEGG R02082; MetaNetX MNXR145221

42. Mevalonate Kinase (ATP) (MAR01520), EC 2.7.1.36
   (R)-mevalonate + ATP → (R)-5-phosphomevalonate + ADP + H+  (peroxisome)
   Genes: MVK
   Evidence: PMID 11111079
   Rhea 17066, 17065; KEGG R02245; MetaNetX MNXR145601

43. Phosphomevalonate Kinase (MAR01628), EC 2.7.4.2
   (R)-5-phosphomevalonate + ATP → (R)-5-diphosphomevalonate + ADP  (peroxisome)
   Genes: PMVK
   Evidence: PMID 11111079
   Rhea 16342, 16341; KEGG R03245; MetaNetX MNXR146087

44. Diphosphomevalonate Decarboxylase (MAR00441), EC 4.1.1.33
   (R)-5-diphosphomevalonate + ATP → ADP + CO2 + isopentenyl-pPP + Pi  (peroxisome)
   Genes: MVD
   Evidence: PMID 8188698
   Rhea 23732; KEGG R01121; MetaNetX MNXR153392

45. Dimethylallyltranstransferase (MAR00285), EC 2.5.1.1
   dimethylallyl-PP + isopentenyl-pPP → geranyl-PP + PPi  (peroxisome)
   Genes: FDPS
   Evidence: PMID 8188698
   Rhea 22408; KEGG R01658; MetaNetX MNXR97512

46. Geranyltranstransferase (MAR01397), EC 2.5.1.10
   geranyl-PP + isopentenyl-pPP → farnesyl-PP + PPi  (peroxisome)
   Genes: FDPS
   Evidence: PMID 8188698
   Rhea 19361; KEGG R02003; MetaNetX MNXR198625

47. Isopentenyl-Diphosphate D-Isomerase (MAR01468), EC 5.3.3.2
   isopentenyl-pPP ⇌ dimethylallyl-PP  (peroxisome)
   Genes: IDI1 or IDI2
   Evidence: PMID 11111079
   Rhea 23284; KEGG R01123; MetaNetX MNXR100796

48. sterol esterase (MAR09942), EC 3.1.1.13
   H2O + 1-Gamma-Linolenoyl-Cholesterol, Cholesterol-Ester (18:3, Delta 6, 9, 12) → cholesterol + gamma-linolenate + H+  (lysosome)
   Genes: LIPA or CEL
   Evidence: PMID 377822

49. Hydrolysis of 1-Linoleoyl-Cholesterol, Cholesterol-Ester (18:2, Delta 9, 12) (MAR09943), EC 3.1.1.13
   H2O + 1-Linoleoyl-Cholesterol, Cholesterol-Ester (18:2, Delta 9, 12) → cholesterol + H+ + linoleate  (lysosome)
   Genes: LIPA or CEL
   Evidence: PMID 377822
   MetaNetX MNXR163282

50. Hydrolysis of 1-Vaccenoyl-Cholesterol, Cholesterol-Ester (18:1, Delta 11) (MAR09944), EC 3.1.1.13
   H2O + 1-Vaccenoyl-Cholesterol, Cholesterol-Ester (18:1, Delta 11) → cholesterol + cis-vaccenic acid + H+  (lysosome)
   Genes: LIPA or CEL
   Evidence: PMID 377822

51. sterol esterase (Cholesteryl Arachidonate) (MAR09946), EC 3.1.1.13
   H2O + Cholesteryl Arachidonate, Cholesterol-Ester (20:4, Delta 5,8,11,14) → arachidonate + cholesterol + H+  (lysosome)
   Genes: LIPA or CEL
   Evidence: PMID 377822
   MetaNetX MNXR105451

52. sterol esterase (MAR09947), EC 3.1.1.13
   H2O + Cholesteryl Docosahexanoate, Cholesterol-Ester (22:6, Delta 4,7,10,13,16,19) → cholesterol + DHA + H+  (lysosome)
   Genes: LIPA or CEL
   Evidence: PMID 377822
   MetaNetX MNXR163284

53. mevalonate lactonisation (MAR11506)
   (R)-mevalonate + H+ ⇌ H2O + Mevalonate-Lactone  (cytosol)
   Evidence: PMID 11522061
   MetaNetX MNXR159729